Cardiolipin Biosynthesis CL(14:0/18:0/18:2(9Z,12Z)/20:5(5Z,8Z,11Z,14Z,17Z)) (SMP0083032, PW084050)

Organism: Caenorhabditis elegans
Category: Metabolic

Description
Cardiolipin (CL) is an important component of the inner mitochondrial membrane where it constitutes about 20% of the total lipid composition. It is essential for the optimal function of numerous enzymes that are involved in mitochondrial energy metabolism (Wikipedia). Cardiolipin biosynthesis occurs mainly in the mitochondria, but there also exists an alternative synthesis route for CDP-diacylglycerol that takes place in the endoplasmic reticulum. This second route may supplement this pathway. All membrane-localized enzymes are coloured dark green in the image. First, dihydroxyacetone phosphate (or glycerone phosphate) from glycolysis is used by the cytosolic enzyme glycerol-3-phosphate dehydrogenase [NAD(+)] to synthesize sn-glycerol 3-phosphate. Second, the mitochondrial outer membrane enzyme glycerol-3-phosphate acyltransferase esterifies an acyl-group to the sn-1 position of sn-glycerol 3-phosphate to form 1-acyl-sn-glycerol 3-phosphate (lysophosphatidic acid or LPA). Third, the enzyme 1-acyl-sn-glycerol-3-phosphate acyltransferase converts LPA into phosphatidic acid (PA or 1,2-diacyl-sn-glycerol 3-phosphate) by esterifying an acyl-group to the sn-2 position of the glycerol backbone. PA is then transferred to the inner mitochondrial membrane to continue cardiolipin synthesis. Fourth, magnesium-dependent phosphatidate cytidylyltransferase catalyzes the conversion of PA into CDP-diacylglycerol. Fifth, CDP-diacylglycerol--glycerol-3-phosphate 3-phosphatidyltransferase synthesizes phosphatidylglycerophosphate (PGP). Sixth, phosphatidylglycerophosphatase and protein-tyrosine phosphatase dephosphorylates PGP to form phosphatidylglycerol (PG). Last, cardiolipin synthase catalyzes the synthesis of cardiolipin by transferring a phosphatidyl group from a second CDP-diacylglycerol to PG.

Reactions
1. NADH + Dihydroxyacetone phosphate + Hydrogen Ion => NAD + Glycerol 3-phosphate; catalyst: Glycerol-3-phosphate dehydrogenase [NAD(+)], cytoplasmic (gpdh-2)
2. Tetradecanoyl-CoA + Glycerol 3-phosphate => Coenzyme A + LPA(14:0/0:0); catalyst: Probable glycerol-3-phosphate acyltransferase, mitochondrial (acl-6)
3. Stearoyl-CoA + LPA(14:0/0:0) => Coenzyme A + PA(14:0/18:0); catalyst: Putative 1-acyl-sn-glycerol-3-phosphate acyltransferase acl-1 (acl-1)
4. Transport: PA(14:0/18:0) [Mitochondrial Outer Membrane] => PA(14:0/18:0) [Mitochondrial Inner Membrane]
5. Cytidine triphosphate + PA(14:0/18:0) => CDP-DG(14:0/18:0) + Pyrophosphate; catalyst: Phosphatidate cytidylyltransferase (cdgs-1); EC 2.7.7.41
6. CDP-DG(14:0/18:0) + Glycerol 3-phosphate => Cytidine monophosphate + PGP(14:0/18:0); catalyst: CDP-diacylglycerol--glycerol-3-phosphate 3-phosphatidyltransferase (pgs-1); EC 2.7.8.5
7. Water + PGP(14:0/18:0) => PG(14:0/18:0) + Phosphate; catalyst: Uncharacterized protein (F13D11.3)
8. PG(14:0/18:0) + CDP-DG(18:2(9Z,12Z)/20:5(5Z,8Z,11Z,14Z,17Z)) => Cytidine monophosphate + CL(14:0/18:0/18:2(9Z,12Z)/20:5(5Z,8Z,11Z,14Z,17Z)); catalyst: Probable cardiolipin synthase (CMP-forming) (crls-1)

Linked pathways
Glycolysis via Dihydroxyacetone phosphate

Proteins
Probable glycerol-3-phosphate dehydrogenase 2 (gpdh-2, P34517); Probable cardiolipin synthase (CMP-forming) (crls-1, O01916); Uncharacterized protein (F13D11.3, Q19388); CDP-diacylglycerol--glycerol-3-phosphate 3-phosphatidyltransferase (pgs-1, Q9BL79); Phosphatidate cytidylyltransferase (cdgs-1, P53439); Putative 1-acyl-sn-glycerol-3-phosphate acyltransferase acl-1 (acl-1, Q93841); Probable glycerol-3-phosphate acyltransferase, mitochondrial (acl-6, Q22949)

Metabolites
CDP-DG(14:0/18:0); CDP-DG(18:2(9Z,12Z)/20:5(5Z,8Z,11Z,14Z,17Z)); CL(14:0/18:0/18:2(9Z,12Z)/20:5(5Z,8Z,11Z,14Z,17Z)); Coenzyme A; Cytidine monophosphate; Cytidine triphosphate; Dihydroxyacetone phosphate; Glycerol 3-phosphate; Hydrogen Ion; LPA(14:0/0:0); NAD; NADH; PA(14:0/18:0); PG(14:0/18:0); PGP(14:0/18:0); Phosphate; Pyrophosphate; Stearoyl-CoA; Tetradecanoyl-CoA; Water